A KEGG organism pathway
Organism: Francisella tularensis subsp. novicida DPG 3A-IS (Prokaryotes > Bacteria > other Gammaproteobacteria > Francisella)
The steps and any description are KEGG's general ones. This genome's genes are matched to them by orthology.

[Interactions and regulation (reference wiring, genes placed by orthology)]
- CH70_870 [penP]/CH70_943 [penP] inhibits beta-Lactam antibiotics.
- beta-Lactam antibiotics inhibits CH70_1451 [ftsI] and the complex of CH70_303 [acrB] + CH70_304 [acrA] + CH70_203 [tolC].
- beta-Lactam antibiotics indirectly activates CH70_270 [ampG] and CH70_320 [oppA] group (CH70_320 [oppA], CH70_321 [oppB], CH70_322 [oppC], CH70_323 [oppD], CH70_324 [oppF]).
- CH70_320 [oppA] group indirectly activates CH70_1216 [nagZ]/CH70_456 [nagZ].
- CH70_270 [ampG] indirectly activates CH70_1216 [nagZ]/CH70_456 [nagZ].

[Genes]
- CH70_270: major Facilitator Superfamily protein [K08218]
- CH70_1216: hypothetical protein [K01207; EC 3.2.1.52]
- CH70_456: hypothetical protein [K01207; EC 3.2.1.52]
- CH70_320: bacterial extracellular solute-binding s, 5 Middle family protein [K15580]
- CH70_321: binding--dependent transport system inner membrane component family protein [K15581]
- CH70_322: binding--dependent transport system inner membrane component family protein [K15582]
- CH70_323: hypothetical protein [K15583]
- CH70_324: hypothetical protein [K10823]
- CH70_870: beta-lactamase family protein [K17836; EC 3.5.2.6]
- CH70_943: beta-lactamase family protein [K17836; EC 3.5.2.6]
- CH70_304: efflux transporter, RND family, MFP subunit [K03585]
- CH70_303: MMPL family protein [K18138]
- CH70_203: outer membrane efflux family protein [K12340]
- CH70_1451: penicillin binding transpeptidase domain protein [K03587; EC 3.4.16.4]

The pathway described above: beta-Lactam resistance - Francisella tularensis subsp. novicida DPG 3A-IS
KEGG pathway fty01501
Class: Human Diseases > Drug resistance: antimicrobial
